One subsystem of Lactococcus lactis subsp. cremoris MG1363_GCF_000009425.1.seed (wupeng1998/PEAR), a genome-scale metabolic model of Lactococcus cremoris subsp. cremoris MG1363: 3 reactions and 4 genes.
The model file names no subsystems; reactions are grouped by the subsystem or pathway that their identifiers have in BiGG, VMH, KEGG or MetaCyc, so a group may be only a fragment of its pathway.

1. propanoyl-CoA:formate C-propanoyltransferase, EC 2.3.1.-, 2.3.1.54
   CoA + 2-Oxobutyrate <-> Formate + Propionyl-CoA  (cytosol)
   Genes: WP_011834639.1

2. propanoyl-CoA:phosphate propanoyltransferase, EC 2.3.1.-, 2.3.1.222, 2.3.1.8
   Phosphate + Propionyl-CoA <-> CoA + Propionyl phosphate  (cytosol)
   Genes: WP_011834748.1

3. Propane-1,3-diol:NAD+ 1-oxidoreductase, EC 1.1.1.1, 1.1.1.202
   NADH + H+ + Propanal <-> NAD + Optal  (cytosol)
   Genes: WP_011836069.1 or WP_011835724.1

Subsystem: Propanoate metabolism